One subsystem of SRR9206366.asm1 (Gibbons-Lab/2021_microbiome_course_data), a genome-scale metabolic model of an organism or community that the file does not name: 5 reactions and 4 genes.
The model file names no subsystems; reactions are grouped by the subsystem or pathway that their identifiers have in BiGG, VMH, KEGG or MetaCyc, so a group may be only a fragment of its pathway.

1. Allantoinase, EC 3.5.2.5
   Allantoin + H2O → Allantoate + H+  (cytosol)
   Genes: k141_1_181

2. Glutamate dehydrogenase (NAD), EC 1.4.1.2, 1.4.1.3, 1.4.1.4
   L-Glutamate + H2O + NAD+ ⇌ 2-Oxoglutarate + 2 H+ + NADH + Ammonia  (cytosol)
   Genes: k141_19_37

3. Glycine cleavage system, cytosol, EC 1.4.4.2, 1.8.1.4, 2.1.2.10
   CO2 + 5,10-Methylenetetrahydrofolate + NADH + Ammonium → Glycine + NAD+ + 5,6,7,8-Tetrahydrofolate  (cytosol)
   Genes: k141_1_18

4. NADH:flavorubredoxin oxidoreductase, EC 1.7.1.14
   H+ + NADH + 2 Nitric oxide → H2O + Nitrous oxide + NAD+  (cytosol)
   Genes: k141_62_51

5. Ureidoglycolate hydrolase, EC 3.5.1.116, 3.5.3.19
   H2O + 2 H+ + (-)-Ureidoglycolate → CO2 + Glyoxylate + 2 Ammonium  (cytosol)

Subsystem: Nitrogen metabolism